A KEGG organism pathway
Organism: Cedecea neteri ND14a (Prokaryotes > Bacteria > Enterobacteria > Cedecea) (part 2 of 2)
Derived from the reference map by orthology, which does not show that the pathway is active here.

Further reactions:
  (S)-4-Amino-5-oxopentanoate <=> 5-Aminolevulinate. 5-Aminolevulinate <=> (S)-4-Amino-5-oxopentanoate (R02272, EC 5.4.3.8). Catalysed by glutamate-1-semialdehyde 2,1-aminomutase: LH86_09265.
  5-Aminolevulinate <=> Porphobilinogen. 2 5-Aminolevulinate <=> Porphobilinogen + 2 H2O (R00036, EC 4.2.1.24). Catalysed by porphobilinogen synthase: LH86_06190.
  Porphobilinogen <=> Hydroxymethylbilane. 4 Porphobilinogen + H2O <=> Hydroxymethylbilane + 4 Ammonia (R00084, EC 2.5.1.61). Catalysed by hydroxymethylbilane synthase: hemC (LH86_06040).
  Hydroxymethylbilane <=> Uroporphyrinogen III. Hydroxymethylbilane <=> Uroporphyrinogen III + H2O (R03165, EC 4.2.1.75). Catalysed by uroporphyrinogen-III synthase: hemD (LH86_06035).
  Uroporphyrinogen III <=> Precorrin 2. 2 S-Adenosyl-L-methionine + Uroporphyrinogen III <=> 2 S-Adenosyl-L-homocysteine + Precorrin 2 (R03194, EC 2.1.1.107). Catalysed by uroporphyrin-III C-methyltransferase / precorrin-2 dehydrogenase / sirohydrochlorin ferrochelatase: cysG (LH86_03625); uroporphyrin-III C-methyltransferase: LH86_06030.
  Precorrin 2 <=> Sirohydrochlorin. Precorrin 2 + NAD+ <=> Sirohydrochlorin + NADH + H+ (R03947, EC 1.3.1.76). Catalysed by uroporphyrin-III C-methyltransferase / precorrin-2 dehydrogenase / sirohydrochlorin ferrochelatase: cysG.
  Isocitrate <=> Glyoxylate. Isocitrate <=> Succinate + Glyoxylate (R00479, EC 4.1.3.1). Catalysed by isocitrate/methylisocitrate lyase: LH86_06470.
  3-Phospho-D-glycerate <=> 3-Phosphonooxypyruvate. 3-Phospho-D-glycerate + NAD+ <=> 3-Phosphonooxypyruvate + NADH + H+ (R01513, EC 1.1.1.95). Catalysed by D-3-phosphoglycerate dehydrogenase / 2-oxoglutarate reductase: LH86_01735.
  Glycerone phosphate <=> Methylglyoxal. Glycerone phosphate <=> Methylglyoxal + Orthophosphate (R01016, EC 4.2.3.3). Catalysed by methylglyoxal synthase: LH86_12405.
  L-Lysine <=> N6-Hydroxy-L-lysine. L-Lysine + Oxygen + NADPH + H+ <=> N6-Hydroxy-L-lysine + NADP+ + H2O (R00448, EC 1.14.13.59). Catalysed by lysine N6-hydroxylase: LH86_13120.
  N6-Hydroxy-L-lysine <=> N6-Acetyl-N6-hydroxy-L-lysine. Acetyl-CoA + N6-Hydroxy-L-lysine <=> CoA + N6-Acetyl-N6-hydroxy-L-lysine (R03168, EC 2.3.1.102). Catalysed by acetyl CoA:N6-hydroxylysine acetyl transferase: LH86_13130.
  N6-Acetyl-N6-hydroxy-L-lysine <=> N2-Citryl-N6-acetyl-N6-hydroxy-L-lysine. Citrate + N6-Acetyl-N6-hydroxy-L-lysine + ATP <=> N2-Citryl-N6-acetyl-N6-hydroxy-L-lysine + AMP + Diphosphate (R10090, EC 6.3.2.38). Catalysed by N2-citryl-N6-acetyl-N6-hydroxylysine synthase: LH86_13135.
  N2-Citryl-N6-acetyl-N6-hydroxy-L-lysine <=> Aerobactin. N2-Citryl-N6-acetyl-N6-hydroxy-L-lysine + N6-Acetyl-N6-hydroxy-L-lysine + ATP <=> Aerobactin + AMP + Diphosphate (R10091, EC 6.3.2.39). Catalysed by aerobactin synthase: LH86_13125.
  L-Serine <=> O-Acetyl-L-serine. L-Serine + Acetyl-CoA <=> O-Acetyl-L-serine + CoA (R00586, EC 2.3.1.30). Catalysed by serine O-acetyltransferase: cysE (LH86_05605).
  Hydrogen sulfide + O-Acetyl-L-serine <=> Acetate + L-Cysteine. O-Acetyl-L-serine + Hydrogen sulfide <=> L-Cysteine + Acetate (R00897, EC 2.5.1.47). Catalysed by cysteine synthase: LH86_10385, LH86_20825.
  L-Serine <=> 5,10-Methylenetetrahydromethanopterin. L-Serine + 5,6,7,8-Tetrahydromethanopterin <=> 5,10-Methylenetetrahydromethanopterin + Glycine + H2O (R09099, EC 2.1.2.1). Catalysed by glycine hydroxymethyltransferase: LH86_21855.
  2-Phospho-D-glycerate <=> 3-Phospho-D-glycerate (R01518, EC 5.4.2.11, 5.4.2.12). Catalysed by 2,3-bisphosphoglycerate-dependent phosphoglycerate mutase: gpmA (LH86_11230); 2,3-bisphosphoglycerate-independent phosphoglycerate mutase: LH86_05580; 2,3-bisphosphoglycerate-dependent phosphoglycerate mutase: LH86_08630.
  alpha-D-Glucose 6-phosphate <=> beta-D-Fructose 6-phosphate (R02740, EC 5.3.1.9). Catalysed by glucose-6-phosphate isomerase: pgi.
  Benzene-1,2,4-triol <=> 2-Maleylacetate. Benzene-1,2,4-triol + Oxygen <=> 2-Maleylacetate (R03891, EC 1.13.11.37). Catalysed by hydroxyquinol 1,2-dioxygenase: LH86_11520.
  Benzene-1,2,4-triol <=> 3-Hydroxy-cis,cis-muconate. Benzene-1,2,4-triol + Oxygen <=> 3-Hydroxy-cis,cis-muconate (R04061, EC 1.13.11.37). Catalysed by hydroxyquinol 1,2-dioxygenase: LH86_11520.
  4-Hydroxybenzoate <=> Phenol. 4-Hydroxybenzoate <=> Phenol + CO2 (R01238, EC 4.1.1.61). Catalysed by flavin prenyltransferase: LH86_20355.
  Formate <=> CO2. Formate + NAD+ <=> H+ + CO2 + NADH (R00519, EC 1.17.1.9). Catalysed by formate dehydrogenase major subunit: LH86_04360, LH86_04365; formate dehydrogenase iron-sulfur subunit: LH86_04370; formate dehydrogenase subunit gamma: LH86_04375.
  S-(Hydroxymethyl)glutathione <=> S-Formylglutathione. S-(Hydroxymethyl)glutathione + NAD+ <=> S-Formylglutathione + NADH + H+ (R06983, EC 1.1.1.284). Catalysed by S-(hydroxymethyl)glutathione dehydrogenase / alcohol dehydrogenase: LH86_15205.
  S-Formylglutathione <=> Formate. S-Formylglutathione + H2O <=> Formate + Glutathione (R00527, EC 3.1.2.12). Catalysed by S-formylglutathione hydrolase: LH86_19770.
  Formaldehyde <=> 5,10-Methylenetetrahydromethanopterin. 5,6,7,8-Tetrahydromethanopterin + Formaldehyde <=> 5,10-Methylenetetrahydromethanopterin + H2O (R08058, EC 4.2.1.147). Catalysed by 5,6,7,8-tetrahydromethanopterin hydro-lyase: LH86_01435.
  D-Gluconic acid <=> 6-Phospho-D-gluconate. ATP + D-Gluconic acid <=> ADP + 6-Phospho-D-gluconate (R01737, EC 2.7.1.12). Catalysed by gluconokinase: gntK (LH86_03905).
  D-Gluconic acid <=> 2-Keto-D-gluconic acid. D-Gluconic acid + NADP+ <=> 2-Keto-D-gluconic acid + NADPH + H+ (R01739, EC 1.1.1.215). Catalysed by glyoxylate/hydroxypyruvate/2-ketogluconate reductase: LH86_04880.
  2-Dehydro-3-deoxy-D-gluconate <=> (4S)-4,6-Dihydroxy-2,5-dioxohexanoate. 2-Dehydro-3-deoxy-D-gluconate + NAD+ <=> (4S)-4,6-Dihydroxy-2,5-dioxohexanoate + NADH + H+ (R01542, EC 1.1.1.127). Catalysed by 2-dehydro-3-deoxy-D-gluconate 5-dehydrogenase: LH86_15925.
  L-Aspartate 4-semialdehyde <=> (2S,4S)-4-Hydroxy-2,3,4,5-tetrahydrodipicolinate. L-Aspartate 4-semialdehyde + Pyruvate <=> (2S,4S)-4-Hydroxy-2,3,4,5-tetrahydrodipicolinate + H2O (R10147, EC 4.3.3.7). Catalysed by 4-hydroxy-tetrahydrodipicolinate synthase: LH86_21015.
  L-2,4-Diaminobutanoate <=> 1,3-Diaminopropane. L-2,4-Diaminobutanoate <=> 1,3-Diaminopropane + CO2 (R07650, EC 4.1.1.86). Catalysed by L-2,4-diaminobutyrate decarboxylase: LH86_06730.
  3-Hydroxypimeloyl-CoA <=> 3-Oxopimeloyl-CoA. 3-Hydroxypimeloyl-CoA + NAD+ <=> 3-Oxopimeloyl-CoA + NADH + H+ (R05305, EC 1.1.1.35). Catalysed by 3-hydroxyacyl-CoA dehydrogenase / enoyl-CoA hydratase / 3-hydroxybutyryl-CoA epimerase: fadJ; 3-hydroxyacyl-CoA dehydrogenase / enoyl-CoA hydratase / 3-hydroxybutyryl-CoA epimerase / enoyl-CoA isomerase: fadB.
  3-Oxopimeloyl-CoA <=> Glutaryl-CoA. 3-Oxopimeloyl-CoA + CoA <=> Glutaryl-CoA + Acetyl-CoA (R05586, EC 2.3.1.16). Catalysed by acetyl-CoA acyltransferase: fadA, fadI.
  (S)-Allantoin <=> Allantoate. (S)-Allantoin + H2O <=> Allantoate (R02425, EC 3.5.2.5). Catalysed by allantoinase: LH86_09590.
  Ammonia <=> L-Glutamine. ATP + L-Glutamate + Ammonia <=> ADP + Orthophosphate + L-Glutamine (R00253, EC 6.3.1.2). Catalysed by glutamine synthetase: glnA (LH86_05365).
  Allantoate <=> (S)-Ureidoglycine. Allantoate + H2O <=> (S)-Ureidoglycine + Ammonia + CO2 (R02423, EC 3.5.3.9). Catalysed by allantoate deiminase: LH86_09625.
  (S)-Allantoin <=> (R)(-)-Allantoin (R03925, EC 5.1.99.3). Catalysed by allantoin racemase: LH86_09585.
  Dimethyl sulfide <=> Dimethyl sulfoxide. Dimethyl sulfide + Menaquinone + H2O <=> Dimethyl sulfoxide + Menaquinol (R09501, EC 1.8.5.3). Catalysed by anaerobic dimethyl sulfoxide reductase subunit A: LH86_12110; anaerobic dimethyl sulfoxide reductase subunit B: LH86_12115; anaerobic dimethyl sulfoxide reductase subunit C: LH86_12120.
  3'-Phosphoadenylyl sulfate <=> Adenylyl sulfate. 3'-Phosphoadenylyl sulfate + H2O <=> Adenylyl sulfate + Orthophosphate (R00508, EC 3.1.3.7). Catalysed by 3'(2'), 5'-bisphosphate nucleotidase: LH86_07685.
  O-Succinyl-L-homoserine + Hydrogen sulfide <=> L-Homocysteine + Succinate (R01288, EC 2.5.1.48). Catalysed by cystathionine gamma-synthase: LH86_05740.
  Thiosulfate <=> Sulfite. Thiosulfate + Cyanide ion <=> Sulfite + Thiocyanate (R01931, EC 2.8.1.1). Catalysed by thiosulfate/3-mercaptopyruvate sulfurtransferase: LH86_15730, sseA (LH86_21715); thiosulfate sulfurtransferase: glpE (LH86_03845).
  Carbamoyl phosphate <=> Ammonia + CO2. ATP + Ammonia + HCO3- <=> ADP + Carbamoyl phosphate + H2O (R00150, EC 2.7.2.2). Catalysed by carbamate kinase: LH86_02575.
  D-Glucose 1-phosphate <=> UDP-glucose. UTP + D-Glucose 1-phosphate <=> Diphosphate + UDP-glucose (R00289, EC 2.7.7.9). Catalysed by UTP--glucose-1-phosphate uridylyltransferase: LH86_17230, LH86_19255.
  UDP-glucose <=> UDP-glucuronate. UDP-glucose + H2O + 2 NAD+ <=> UDP-glucuronate + 2 NADH + 2 H+ (R00286, EC 1.1.1.22). Catalysed by UDPglucose 6-dehydrogenase: LH86_17225.
  O-Phospho-L-serine <=> L-Serine. O-Phospho-L-serine + H2O <=> L-Serine + Orthophosphate (R00582, EC 3.1.3.3). Catalysed by phosphoserine phosphatase: serB (LH86_08595).
  (R)-Lactate <=> Pyruvate. (R)-Lactate + NAD+ <=> Pyruvate + NADH + H+ (R00704, EC 1.1.1.28). Catalysed by D-lactate dehydrogenase (quinone): LH86_11505; D-lactate dehydrogenase: LH86_15375.
  Ethanol <=> Acetaldehyde. Ethanol + NADP+ <=> Acetaldehyde + NADPH + H+ (R00746, EC 1.1.1.2). Catalysed by alcohol/geraniol dehydrogenase (NADP+): LH86_02475.
  Ethanol <=> Acetaldehyde. Ethanol + NAD+ <=> Acetaldehyde + NADH + H+ (R00754, EC 1.1.1.1). Catalysed by alcohol dehydrogenase: LH86_04125; S-(hydroxymethyl)glutathione dehydrogenase / alcohol dehydrogenase: LH86_15205; acetaldehyde dehydrogenase / alcohol dehydrogenase: LH86_17210.
  D-Fructose 1-phosphate <=> Glycerone phosphate. D-Fructose 1-phosphate <=> Glycerone phosphate + D-Glyceraldehyde (R02568, EC 4.1.2.13). Catalysed by fructose-bisphosphate aldolase, class II: LH86_01790; fructose-bisphosphate aldolase, class I: LH86_19450.
  D-Glucose 1-phosphate <=> alpha-D-Glucose. D-Glucose 1-phosphate + H2O <=> alpha-D-Glucose + Orthophosphate (R00947, EC 3.1.3.10). Catalysed by glucose-1-phosphatase: LH86_12555; glucose-1-phosphatase: LH86_05375.
  alpha-D-Glucose <=> beta-D-Glucose (R01602, EC 5.1.3.3). Catalysed by aldose 1-epimerase: galM (LH86_11235), LH86_21800.
  beta-D-Glucose <=> beta-D-Glucose 6-phosphate. ATP + beta-D-Glucose <=> ADP + beta-D-Glucose 6-phosphate (R01600, EC 2.7.1.2). Catalysed by glucokinase: glk (LH86_20700).
  alpha-D-Glucose <=> alpha-D-Glucose 6-phosphate. ATP + alpha-D-Glucose <=> ADP + alpha-D-Glucose 6-phosphate (R01786, EC 2.7.1.2). Catalysed by glucokinase: glk.
  D-Glucose 1-phosphate <=> alpha-D-Glucose 6-phosphate (R00959, EC 5.4.2.2). Catalysed by phosphoglucomutase: LH86_11025.
  Butanal <=> Butanoyl-CoA. Butanal + CoA + NAD+ <=> Butanoyl-CoA + NADH + H+ (R01172, EC 1.2.1.10). Catalysed by acetaldehyde dehydrogenase / alcohol dehydrogenase: LH86_17210.
  myo-Inositol <=> 2,4,6/3,5-Pentahydroxycyclohexanone. myo-Inositol + NAD+ <=> 2,4,6/3,5-Pentahydroxycyclohexanone + NADH + H+ (R01183, EC 1.1.1.18). Catalysed by myo-inositol 2-dehydrogenase / D-chiro-inositol 1-dehydrogenase: LH86_02020.
  2,4,6/3,5-Pentahydroxycyclohexanone <=> 3D-3,5/4-Trihydroxycyclohexane-1,2-dione. 2,4,6/3,5-Pentahydroxycyclohexanone <=> 3D-3,5/4-Trihydroxycyclohexane-1,2-dione + H2O (R02782, EC 4.2.1.44). Catalysed by inosose dehydratase: LH86_01990.
  3D-3,5/4-Trihydroxycyclohexane-1,2-dione <=> 5-Deoxy-D-glucuronate. 3D-3,5/4-Trihydroxycyclohexane-1,2-dione + H2O <=> 5-Deoxy-D-glucuronate (R08603, EC 3.7.1.22). Catalysed by 3D-(3,5/4)-trihydroxycyclohexane-1,2-dione acylhydrolase (decyclizing): LH86_02025.
  5-Deoxy-D-glucuronate <=> 2-Deoxy-5-keto-D-gluconic acid (R08503, EC 5.3.1.30). Catalysed by 5-deoxy-glucuronate isomerase: LH86_01985.
  2-Deoxy-5-keto-D-gluconic acid <=> 2-Deoxy-5-keto-D-gluconic acid 6-phosphate. 2-Deoxy-5-keto-D-gluconic acid + ATP <=> 2-Deoxy-5-keto-D-gluconic acid 6-phosphate + ADP (R05661, EC 2.7.1.92). Catalysed by 5-dehydro-2-deoxygluconokinase: LH86_01995.
  Benzoyl phosphate <=> Benzoate. Benzoyl phosphate + H2O <=> Benzoate + Orthophosphate (R01421, EC 3.6.1.7). Catalysed by acylphosphatase: LH86_12430.
  D-Glucuronate <=> D-Fructuronate (R01482, EC 5.3.1.12). Catalysed by glucuronate isomerase: LH86_07825.
  Pyridoxamine <=> Pyridoxal. Pyridoxamine + H2O + Oxygen <=> Pyridoxal + Ammonia + Hydrogen peroxide (R01710, EC 1.4.3.5). Catalysed by pyridoxamine 5'-phosphate oxidase: LH86_14210.
  Pyridoxine <=> Pyridoxal. Pyridoxine + Oxygen <=> Pyridoxal + Hydrogen peroxide (R01711, EC 1.4.3.5). Catalysed by pyridoxamine 5'-phosphate oxidase: LH86_14210.
  L-Homoserine <=> O-Phospho-L-homoserine. ATP + L-Homoserine <=> ADP + O-Phospho-L-homoserine (R01771, EC 2.7.1.39). Catalysed by homoserine kinase: LH86_08690.
  O-Phospho-L-homoserine <=> L-Threonine. O-Phospho-L-homoserine + H2O <=> L-Threonine + Orthophosphate (R01466, EC 4.2.3.1). Catalysed by threonine synthase: LH86_08695.
  L-Threonine <=> Glycine. L-Threonine <=> Glycine + Acetaldehyde (R00751, EC 4.1.2.48). Catalysed by threonine aldolase: LH86_11990.
  L-Homoserine <=> L-Aspartate 4-semialdehyde. L-Homoserine + NAD+ <=> L-Aspartate 4-semialdehyde + NADH + H+ (R01773, EC 1.1.1.3). Catalysed by bifunctional aspartokinase / homoserine dehydrogenase 1: thrA; bifunctional aspartokinase / homoserine dehydrogenase 2: metL.
  L-Homoserine <=> L-Aspartate 4-semialdehyde. L-Homoserine + NADP+ <=> L-Aspartate 4-semialdehyde + NADPH + H+ (R01775, EC 1.1.1.3). Catalysed by bifunctional aspartokinase / homoserine dehydrogenase 1: thrA; bifunctional aspartokinase / homoserine dehydrogenase 2: metL.
  L-Homoserine <=> O-Succinyl-L-homoserine. Succinyl-CoA + L-Homoserine <=> CoA + O-Succinyl-L-homoserine (R01777, EC 2.3.1.46). Catalysed by homoserine O-acetyltransferase/O-succinyltransferase: LH86_00575; homoserine O-succinyltransferase/O-acetyltransferase: LH86_06460.
  Pectin <=> Pectate. Pectin + n H2O <=> n Methanol + Pectate (R02362, EC 3.1.1.11). Catalysed by pectinesterase: LH86_11300.
  (4R,7R)-4-Isopropenyl-7-methyl-2-oxo-oxepanone <=> (3R)-6-Hydroxy-3-isopropenyl-heptanoate. (4R,7R)-4-Isopropenyl-7-methyl-2-oxo-oxepanone + H2O <=> (3R)-6-Hydroxy-3-isopropenyl-heptanoate (R06390, EC 3.1.1.83). Catalysed by epsilon-lactone hydrolase: LH86_06725, LH86_14025.
  epsilon-Caprolactone <=> 6-Hydroxyhexanoic acid. epsilon-Caprolactone + H2O <=> 6-Hydroxyhexanoic acid (R03751, EC 3.1.1.83). Catalysed by epsilon-lactone hydrolase: LH86_06725, LH86_14025.
  N-Succinyl-LL-2,6-diaminoheptanedioate <=> LL-2,6-Diaminoheptanedioate. N-Succinyl-LL-2,6-diaminoheptanedioate + H2O <=> Succinate + LL-2,6-Diaminoheptanedioate (R02734, EC 3.5.1.18). Catalysed by succinyl-diaminopimelate desuccinylase: LH86_16380, LH86_20980.
  LL-2,6-Diaminoheptanedioate <=> meso-2,6-Diaminoheptanedioate (R02735, EC 5.1.1.7). Catalysed by diaminopimelate epimerase: dapF (LH86_06055).
  meso-2,6-Diaminoheptanedioate <=> L-Lysine. meso-2,6-Diaminoheptanedioate <=> L-Lysine + CO2 (R00451, EC 4.1.1.20). Catalysed by diaminopimelate decarboxylase: LH86_01400.
  Oxamate + Carbamoyl phosphate <=> Oxalureate. Carbamoyl phosphate + Oxamate <=> Orthophosphate + Oxalureate (R02937, EC 2.1.3.5). Catalysed by oxamate carbamoyltransferase: LH86_09600.
  D-Fructose <=> D-Fructose 1-phosphate. Protein N(pi)-phospho-L-histidine + D-Fructose <=> Protein histidine + D-Fructose 1-phosphate (R03232, EC 2.7.1.202). Catalysed by fructose PTS system EIIBC or EIIC component: LH86_14935, LH86_18650, LH86_19845.
  2-Carboxy-2,5-dihydro-5-oxofuran-2-acetate <=> 2-Oxo-2,3-dihydrofuran-5-acetate. 2-Carboxy-2,5-dihydro-5-oxofuran-2-acetate <=> 2-Oxo-2,3-dihydrofuran-5-acetate + CO2 (R03470, EC 4.1.1.44). Catalysed by 4-carboxymuconolactone decarboxylase: LH86_06745.
  D-Allose <=> D-Allose 6-phosphate. ATP + D-Allose <=> ADP + D-Allose 6-phosphate (R03576, EC 2.7.1.55). Catalysed by allose kinase: LH86_06890.
  D-Allose 6-phosphate <=> D-Allulose 6-phosphate (R09030, EC 5.3.1.6). Catalysed by ribose 5-phosphate isomerase B: LH86_06920.
  D-Allulose 6-phosphate <=> D-Fructose 6-phosphate (R09031, EC 5.1.3.-). Catalysed by D-allulose-6-phosphate 3-epimerase: LH86_06895.
  Geraniol <=> Geranial. Geraniol + NADP+ <=> Geranial + NADPH + H+ (R03581, EC 1.1.1.183). Catalysed by alcohol/geraniol dehydrogenase (NADP+): LH86_02475.
  7-Methyl-3-oxo-6-octenoyl-CoA <=> 5-Methylhex-4-enoyl-CoA + Acetyl-CoA. 7-Methyl-3-oxo-6-octenoyl-CoA + CoA <=> 5-Methylhex-4-enoyl-CoA + Acetyl-CoA (R08091, EC 2.3.1.16). Catalysed by acetyl-CoA acyltransferase: fadA, fadI.
  (2E)-5-Methylhexa-2,4-dienoyl-CoA <=> 3-Hydroxy-5-methylhex-4-enoyl-CoA. (2E)-5-Methylhexa-2,4-dienoyl-CoA + H2O <=> 3-Hydroxy-5-methylhex-4-enoyl-CoA (R08093, EC 4.2.1.17). Catalysed by enoyl-CoA hydratase: LH86_15470; 3-hydroxyacyl-CoA dehydrogenase / enoyl-CoA hydratase / 3-hydroxybutyryl-CoA epimerase: fadJ; 3-hydroxyacyl-CoA dehydrogenase / enoyl-CoA hydratase / 3-hydroxybutyryl-CoA epimerase / enoyl-CoA isomerase: fadB.
  3-Hydroxy-5-methylhex-4-enoyl-CoA <=> 5-Methyl-3-oxo-4-hexenoyl-CoA. 3-Hydroxy-5-methylhex-4-enoyl-CoA + NAD+ <=> 5-Methyl-3-oxo-4-hexenoyl-CoA + NADH + H+ (R08094, EC 1.1.1.35). Catalysed by 3-hydroxyacyl-CoA dehydrogenase / enoyl-CoA hydratase / 3-hydroxybutyryl-CoA epimerase: fadJ; 3-hydroxyacyl-CoA dehydrogenase / enoyl-CoA hydratase / 3-hydroxybutyryl-CoA epimerase / enoyl-CoA isomerase: fadB.
  5-Methyl-3-oxo-4-hexenoyl-CoA <=> 3-Methylcrotonyl-CoA. 5-Methyl-3-oxo-4-hexenoyl-CoA + CoA <=> 3-Methylcrotonyl-CoA + Acetyl-CoA (R08095, EC 2.3.1.16). Catalysed by acetyl-CoA acyltransferase: fadA, fadI.
  O-Phospho-L-serine <=> 3-Phosphonooxypyruvate. O-Phospho-L-serine + 2-Oxoglutarate <=> 3-Phosphonooxypyruvate + L-Glutamate (R04173, EC 2.6.1.52). Catalysed by phosphoserine aminotransferase: LH86_12150.
  2,3,4,5-Tetrahydrodipicolinate <=> (2S,4S)-4-Hydroxy-2,3,4,5-tetrahydrodipicolinate. 2,3,4,5-Tetrahydrodipicolinate + NAD+ + H2O <=> (2S,4S)-4-Hydroxy-2,3,4,5-tetrahydrodipicolinate + NADH + H+ (R04198, EC 1.17.1.8). Catalysed by 4-hydroxy-tetrahydrodipicolinate reductase: LH86_08790.
  2,3,4,5-Tetrahydrodipicolinate <=> (2S,4S)-4-Hydroxy-2,3,4,5-tetrahydrodipicolinate. 2,3,4,5-Tetrahydrodipicolinate + NADP+ + H2O <=> (2S,4S)-4-Hydroxy-2,3,4,5-tetrahydrodipicolinate + NADPH + H+ (R04199, EC 1.17.1.8). Catalysed by 4-hydroxy-tetrahydrodipicolinate reductase: LH86_08790.
  Protoanemonin <=> cis-Acetylacrylate. Protoanemonin + H2O <=> cis-Acetylacrylate (R05510, EC 3.1.1.45). Catalysed by carboxymethylenebutenolidase: LH86_06140.
  2,3,4,5-Tetrahydrodipicolinate <=> N-Succinyl-2-L-amino-6-oxoheptanedioate. Succinyl-CoA + 2,3,4,5-Tetrahydrodipicolinate + H2O <=> CoA + N-Succinyl-2-L-amino-6-oxoheptanedioate (R04365, EC 2.3.1.117). Catalysed by 2,3,4,5-tetrahydropyridine-2,6-dicarboxylate N-succinyltransferase: dapD (LH86_09310).
  N-Succinyl-LL-2,6-diaminoheptanedioate <=> N-Succinyl-2-L-amino-6-oxoheptanedioate. N-Succinyl-LL-2,6-diaminoheptanedioate + 2-Oxoglutarate <=> N-Succinyl-2-L-amino-6-oxoheptanedioate + L-Glutamate (R04475, EC 2.6.1.17). Catalysed by acetylornithine/N-succinyldiaminopimelate aminotransferase: argD (LH86_03575).
  cis-4-Carboxymethylenebut-2-en-4-olide <=> 2-Maleylacetate. cis-4-Carboxymethylenebut-2-en-4-olide + H2O <=> 2-Maleylacetate (R03893, EC 3.1.1.45). Catalysed by carboxymethylenebutenolidase: LH86_06140.
  Chloroacetaldehyde <=> Chloroacetic acid. Chloroacetaldehyde + NAD+ + H2O <=> Chloroacetic acid + NADH + H+ (R05286, EC 1.2.1.3). Catalysed by aldehyde dehydrogenase (NAD+): LH86_15290.
  Chloroacetic acid <=> Glycolate. Chloroacetic acid + H2O <=> Glycolate + Hydrochloric acid (R05287, EC 3.8.1.3). Catalysed by haloacetate dehalogenase: LH86_16240.
  trans-3-Chloro-2-propene-1-ol <=> trans-3-Chloroallyl aldehyde. trans-3-Chloro-2-propene-1-ol + NAD+ <=> trans-3-Chloroallyl aldehyde + NADH + H+ (R05233, EC 1.1.1.1). Catalysed by alcohol dehydrogenase: LH86_04125; S-(hydroxymethyl)glutathione dehydrogenase / alcohol dehydrogenase: LH86_15205; acetaldehyde dehydrogenase / alcohol dehydrogenase: LH86_17210.
  trans-3-Chloroallyl aldehyde <=> trans-3-Chloroacrylic acid. trans-3-Chloroallyl aldehyde + H2O <=> trans-3-Chloroacrylic acid + 2 H+ (R05237, EC 1.2.1.3). Catalysed by aldehyde dehydrogenase (NAD+): LH86_15290.
  cis-3-Chloro-2-propene-1-ol <=> cis-3-Chloroallyl aldehyde. cis-3-Chloro-2-propene-1-ol + NAD+ <=> cis-3-Chloroallyl aldehyde + NADH + H+ (R05234, EC 1.1.1.1). Catalysed by alcohol dehydrogenase: LH86_04125; S-(hydroxymethyl)glutathione dehydrogenase / alcohol dehydrogenase: LH86_15205; acetaldehyde dehydrogenase / alcohol dehydrogenase: LH86_17210.
  cis-3-Chloroallyl aldehyde <=> cis-3-Chloroacrylic acid. cis-3-Chloroallyl aldehyde + H2O <=> cis-3-Chloroacrylic acid + 2 H+ (R05238, EC 1.2.1.3). Catalysed by aldehyde dehydrogenase (NAD+): LH86_15290.
  Phenylacetaldehyde <=> Phenylacetic acid. Phenylacetaldehyde + NAD+ + H2O <=> Phenylacetic acid + NADH + H+ (R02536, EC 1.2.1.39). Catalysed by phenylacetaldehyde dehydrogenase: LH86_15400.
  Benzoylacetyl-CoA <=> Benzoyl-CoA. Benzoylacetyl-CoA + CoA <=> Benzoyl-CoA + Acetyl-CoA (R05506, EC 2.3.1.16). Catalysed by acetyl-CoA acyltransferase: fadA, fadI.
  cis-2-Chloro-4-carboxymethylenebut-2-en-1,4-olide <=> 2-Chloromaleylacetate. cis-2-Chloro-4-carboxymethylenebut-2-en-1,4-olide + H2O <=> 2-Chloromaleylacetate (R05511, EC 3.1.1.45). Catalysed by carboxymethylenebutenolidase: LH86_06140.
  trans-4-Carboxymethylenebut-2-en-4-olide <=> 2-Maleylacetate. trans-4-Carboxymethylenebut-2-en-4-olide + H2O <=> 2-Maleylacetate (R06838, EC 3.1.1.45). Catalysed by carboxymethylenebutenolidase: LH86_06140.
  Urea-1-carboxylate <=> CO2. Urea-1-carboxylate + H2O <=> 2 CO2 + 2 Ammonia (R00005, EC 3.5.1.54). Catalysed by allophanate hydrolase: LH86_16585.
  Biuret <=> Urea-1-carboxylate. Biuret + H2O <=> Urea-1-carboxylate + Ammonia (R05563, EC 3.5.1.84). Catalysed by biuret amidohydrolase: LH86_21660.
  D-Mannonate <=> 2-Dehydro-3-deoxy-D-gluconate. D-Mannonate <=> 2-Dehydro-3-deoxy-D-gluconate + H2O (R05606, EC 4.2.1.8). Catalysed by mannonate dehydratase: LH86_08005; mannonate dehydratase: LH86_21400.
  (4S,7R)-4-Isopropenyl-7-methyl-2-oxo-oxepanone <=> (3S)-6-Hydroxy-3-isopropenyl-heptanoate. (4S,7R)-4-Isopropenyl-7-methyl-2-oxo-oxepanone + H2O <=> (3S)-6-Hydroxy-3-isopropenyl-heptanoate (R06392, EC 3.1.1.83). Catalysed by epsilon-lactone hydrolase: LH86_06725, LH86_14025.
  2,5-Dichloro-carboxymethylenebut-2-en-4-olide <=> 2,5-Dichloro-4-oxohex-2-enedioate. 2,5-Dichloro-carboxymethylenebut-2-en-4-olide + H2O <=> 2,5-Dichloro-4-oxohex-2-enedioate (R06835, EC 3.1.1.45). Catalysed by carboxymethylenebutenolidase: LH86_06140.
  1-Hydroxymethylnaphthalene <=> 1-Naphthaldehyde. 1-Hydroxymethylnaphthalene + NAD+ <=> 1-Naphthaldehyde + NADH + H+ (R06917, EC 1.1.1.1). Catalysed by alcohol dehydrogenase: LH86_04125; S-(hydroxymethyl)glutathione dehydrogenase / alcohol dehydrogenase: LH86_15205; acetaldehyde dehydrogenase / alcohol dehydrogenase: LH86_17210.
  (2-Naphthyl)methanol <=> 2-Naphthaldehyde. (2-Naphthyl)methanol + NAD+ <=> 2-Naphthaldehyde + NADH + H+ (R06927, EC 1.1.1.1). Catalysed by alcohol dehydrogenase: LH86_04125; S-(hydroxymethyl)glutathione dehydrogenase / alcohol dehydrogenase: LH86_15205; acetaldehyde dehydrogenase / alcohol dehydrogenase: LH86_17210.
  Trinitrotoluene <=> 4-Hydroxylamino-2,6-dinitrotoluene. Trinitrotoluene + 2 NADPH + 2 H+ <=> 4-Hydroxylamino-2,6-dinitrotoluene + 2 NADP+ + H2O (R08014, EC 1.-.-.-). Catalysed by nitroreductase: LH86_11880; nitroreductase / dihydropteridine reductase: LH86_18900; N-ethylmaleimide reductase: LH86_14115.
  Trinitrotoluene <=> 4-Hydroxylamino-2,6-dinitrotoluene. Trinitrotoluene + 2 NADH + 2 H+ <=> 4-Hydroxylamino-2,6-dinitrotoluene + 2 NAD+ + H2O (R08017, EC 1.-.-.-). Catalysed by nitroreductase: LH86_11880; nitroreductase / dihydropteridine reductase: LH86_18900; N-ethylmaleimide reductase: LH86_14115.
  Trinitrotoluene <=> 2-Hydroxylamino-4,6-dinitrotoluene. Trinitrotoluene + 2 NADH + 2 H+ <=> 2-Hydroxylamino-4,6-dinitrotoluene + 2 NAD+ + H2O (R08042, EC 1.-.-.-). Catalysed by nitroreductase: LH86_11880; nitroreductase / dihydropteridine reductase: LH86_18900; N-ethylmaleimide reductase: LH86_14115.
  Nerol <=> cis-Citral. Nerol + NADP+ <=> cis-Citral + NADPH + H+ (R08083, EC 1.1.1.183). Catalysed by alcohol/geraniol dehydrogenase (NADP+): LH86_02475.
  5-Fluoromuconolactone <=> 2-Maleylacetate. 5-Fluoromuconolactone + H2O <=> 2-Maleylacetate + Hydrofluoric acid (R08120, EC 3.1.1.45). Catalysed by carboxymethylenebutenolidase: LH86_06140.
  4-Fluoromuconolactone <=> 2-Maleylacetate. 4-Fluoromuconolactone + H2O <=> 2-Maleylacetate + Hydrofluoric acid (R08121, EC 3.1.1.45). Catalysed by carboxymethylenebutenolidase: LH86_06140.
  2,3,5-Trichlorodienelactone <=> 2,3,5-Trichloromaleylacetate. 2,3,5-Trichlorodienelactone + H2O <=> 2,3,5-Trichloromaleylacetate (R09136, EC 3.1.1.45). Catalysed by carboxymethylenebutenolidase: LH86_06140.
  3-Chloro-2-methyldienelactone <=> 3-Chloro-2-methylmaleylacetate. 3-Chloro-2-methyldienelactone + H2O <=> 3-Chloro-2-methylmaleylacetate (R09220, EC 3.1.1.45). Catalysed by carboxymethylenebutenolidase: LH86_06140.
  2-Chloro-5-methyl-cis-dienelactone <=> 2-Chloro-5-methylmaleylacetate. 2-Chloro-5-methyl-cis-dienelactone + H2O <=> 2-Chloro-5-methylmaleylacetate (R09222, EC 3.1.1.45). Catalysed by carboxymethylenebutenolidase: LH86_06140.
  Ethanol <=> Acetaldehyde. Ethanol + Ubiquinone <=> Acetaldehyde + Ubiquinol (R09479, EC 1.1.5.5). Catalysed by alcohol dehydrogenase (quinone), cytochrome c subunit: LH86_20630.
  1D-chiro-Inositol <=> 1-Keto-D-chiro-inositol. 1D-chiro-Inositol + NAD+ <=> 1-Keto-D-chiro-inositol + NADH + H+ (R09951, EC 1.1.1.369). Catalysed by myo-inositol 2-dehydrogenase / D-chiro-inositol 1-dehydrogenase: LH86_02020.
  Methanesulfonic acid <=> Sulfite. Methanesulfonic acid + Reduced FMN + Oxygen <=> FMN + Sulfite + H2O + Formaldehyde (R10206, EC 1.14.14.34, 1.14.14.5). Catalysed by FMN reductase: LH86_12300; alkanesulfonate monooxygenase: LH86_12290.
  2-Amino-2-deoxy-D-gluconate <=> D-Glucosaminate-6-phosphate. 2-Amino-2-deoxy-D-gluconate + Protein N(pi)-phospho-L-histidine <=> D-Glucosaminate-6-phosphate + Protein histidine (R10407, EC 2.7.1.203). Catalysed by D-glucosaminate PTS system EIIA component: LH86_01840; D-glucosaminate PTS system EIIB component: LH86_01835; D-glucosaminate PTS system EIIC component: LH86_01830; D-glucosaminate PTS system EIID component: LH86_01825.
  D-Glucosaminate-6-phosphate <=> 2-Dehydro-3-deoxy-6-phospho-D-gluconate. D-Glucosaminate-6-phosphate <=> 2-Dehydro-3-deoxy-6-phospho-D-gluconate + Ammonia (R10408, EC 4.3.1.29). Catalysed by D-glucosaminate-6-phosphate ammonia-lyase: LH86_01820.
  Oxamate <=> Ammonia + Oxalate. Oxamate + H2O <=> Oxalate + Ammonia (R11617, EC 3.5.1.126). Catalysed by oxamate amidohydrolase: LH86_09610.
  3,24-Dioxocholest-4-en-26-oyl-CoA <=> 3-Oxochol-4-en-24-oyl-CoA. 3,24-Dioxocholest-4-en-26-oyl-CoA + CoA <=> 3-Oxochol-4-en-24-oyl-CoA + Propanoyl-CoA (R13467, EC 2.3.1.16). Catalysed by acetyl-CoA acyltransferase: fadA, fadI.
  3,22-Dioxochol-4-en-24-oyl-CoA <=> 3-Oxopregnene-20-carboxyl-CoA. 3,22-Dioxochol-4-en-24-oyl-CoA + CoA <=> 3-Oxopregnene-20-carboxyl-CoA + Acetyl-CoA (R13471, EC 2.3.1.16). Catalysed by acetyl-CoA acyltransferase: fadA, fadI.
  3-[(3aS,4S,5R,7aS)-5-Hydroxy-7a-methyl-1-oxooctahydro-1H-inden-4-yl]-3-oxopropanoyl-CoA <=> (3aS,4S,5R,7aS)-5-Hydroxy-7a-methyl-1-oxooctahydro-1H-indene-4-carboxyl-CoA + Acetyl-CoA. 3-[(3aS,4S,5R,7aS)-5-Hydroxy-7a-methyl-1-oxooctahydro-1H-inden-4-yl]-3-oxopropanoyl-CoA + CoA <=> (3aS,4S,5R,7aS)-5-Hydroxy-7a-methyl-1-oxooctahydro-1H-indene-4-carboxyl-CoA + Acetyl-CoA (R13479, EC 2.3.1.16). Catalysed by acetyl-CoA acyltransferase: fadA, fadI.
  9-Carboxy-6-methyl-3,7-dioxononanoyl-CoA <=> 7-Carboxy-4-methyl-5-oxoheptanoyl-CoA. 9-Carboxy-6-methyl-3,7-dioxononanoyl-CoA + CoA <=> 7-Carboxy-4-methyl-5-oxoheptanoyl-CoA + Acetyl-CoA (R13483, EC 2.3.1.16). Catalysed by acetyl-CoA acyltransferase: fadA, fadI.
  Guanidine <=> Carboxyguanidine. ATP + Guanidine + HCO3- <=> ADP + Orthophosphate + Carboxyguanidine (R13626, EC 6.3.4.26). Catalysed by urea/guanidine carboxylase: LH86_16580.

Other genes on the map:
  LH86_15920: 5-keto-4-deoxyuronate isomerase [K01815; EC 5.3.1.17]
  LH86_21735: 2Fe-2S ferredoxin [K04755]

Name of this pathway: Microbial metabolism in diverse environments - Cedecea neteri ND14a
KEGG pathway cen01120

Modules complete in this genome:
  Pentose phosphate pathway (Pentose phosphate cycle) (M00004)
  Pentose phosphate pathway, oxidative phase, glucose-6P => ribulose-5P (M00006)
  Pentose phosphate pathway, non-oxidative phase, fructose-6P => ribose-5P (M00007)
  Entner-Doudoroff pathway, glucose-6P => glyceraldehyde-3P + pyruvate (M00008)
  Assimilatory sulfate reduction, sulfate => H2S (M00176)
  Dissimilatory nitrate reduction, nitrate => ammonia (M00530)
  Phosphate acetyltransferase-acetate kinase pathway, acetyl-CoA => acetate (M00579)
  CAM (Crassulacean acid metabolism), dark (M00168)
  Phenylacetate degradation, phenylaxetate => acetyl-CoA/succinyl-CoA (M00878)

Related pathways:
  Glycolysis / Gluconeogenesis; Citrate cycle (TCA cycle); Pentose phosphate pathway; Fructose and mannose metabolism; Ascorbate and aldarate metabolism; Purine metabolism; Glycine, serine and threonine metabolism; Lysine biosynthesis; Lysine degradation; Tyrosine metabolism; Phenylalanine metabolism; Chlorocyclohexane and chlorobenzene degradation; Benzoate degradation; Fluorobenzoate degradation; Phosphonate and phosphinate metabolism; Inositol phosphate metabolism; Pyruvate metabolism; Toluene degradation; Chloroalkane and chloroalkene degradation; Naphthalene degradation; Aminobenzoate degradation; Glyoxylate and dicarboxylate metabolism; Nitrotoluene degradation; Methane metabolism; Carbon fixation by Calvin cycle; Other carbon fixation pathways; Vitamin B6 metabolism; Nicotinate and nicotinamide metabolism; Atrazine degradation; Limonene degradation; Pinene, camphor and geraniol degradation; Nitrogen metabolism; Sulfur metabolism; Caprolactam degradation
